v7_tac125_gg_growth_bounds (mdziurzynski/tac125_to_pytfa): One carbon pool by folate
Organism: an organism or community that the file does not name
10 reactions and 8 genes.
The model file names no subsystems; reactions are grouped by the subsystem or pathway that their identifiers have in BiGG, VMH, KEGG or MetaCyc, so a group may be only a fragment of its pathway.

1. 5-methyltetrahydrofolate:NAD+ oxidoreductase, EC 1.5.1.20
   NAD + 5-Methyltetrahydrofolate <=> NADH + H+ + 5-10-Methylenetetrahydrofolate  (cytosol)
   Genes: AUTOCOMPLETION

2. 5,10-methylenetetrahydrofolate:NADP+ oxidoreductase, EC 1.5.1.5
   NADP + 5-10-Methylenetetrahydrofolate <=> NADPH + 5-10-Methenyltetrahydrofolate  (cytosol)
   Genes: PSHA_RS10220

3. 5,10-Methenyltetrahydrofolate 5-hydrolase(decyclizing), EC 6.3.4.3
   H2O + 5-10-Methenyltetrahydrofolate <=> H+ + 10-Formyltetrahydrofolate  (cytosol)
   Genes: PSHA_RS10220

4. 10-Formyltetrahydrofolate:L-methionyl-tRNA N-formyltransferase, EC 2.1.2.9
   10-Formyltetrahydrofolate + L-Methionyl-tRNA <=> H+ + Tetrahydrofolate + N-Formylmethionyl-tRNA  (cytosol)
   Genes: PSHA_RS00110

5. 5,6,7,8-Tetrahydrofolate:NADP+ oxidoreductase, EC 1.5.1.3
   NADP + Tetrahydrofolate <=> NADPH + H+ + Dihydrofolate  (cytosol)
   Genes: PSHA_RS13055 or PSHA_RS00380

6. Dihydrofolate:NADP+ oxidoreductase, EC 1.5.1.3
   NADP + Dihydrofolate <=> NADPH + H+ + Folate  (cytosol)
   Genes: PSHA_RS13055 or PSHA_RS00380

7. (2) H+ + Tetrahydrofolate + N-Formyl-GAR => H2O + 5-10-Methenyltetrahydrofolate + GAR, EC 2.1.2.2
   2 H+ + Tetrahydrofolate + N-Formyl-GAR <=> H2O + 5-10-Methenyltetrahydrofolate + GAR  (cytosol)
   Genes: GapFill

8. S-Aminomethyldihydrolipoylprotein:(6S)-tetrahydrofolate, EC 2.1.2.10
   H2O + 5-10-Methenyltetrahydrofolate <=> H+ + 5-Formyltetrahydrofolate  (cytosol)
   Genes: PSHA_RS12185

9. 5-Formyltetrahydrofolate cyclo-ligase (ADP-forming), EC 6.3.3.2
   ATP + 5-Formyltetrahydrofolate => ADP + Phosphate + 5-10-Methenyltetrahydrofolate  (cytosol)
   Genes: PSHA_RS03265

10. 5-methyltetrahydrofolate:NADP+ oxidoreductase, EC 1.5.1.20
   NADP + 5-Methyltetrahydrofolate <=> NADPH + 5-10-Methylenetetrahydrofolate + H+  (cytosol)
   Genes: GapFill

Genes: PSHA_RS10220, PSHA_RS03265, PSHA_RS13055, PSHA_RS00380, AUTOCOMPLETION, PSHA_RS00110, PSHA_RS12185, GapFill